Porphyrin and chlorophyll metabolism in Caulobacter vibrioides CB15
Subsystem of Caulobacter crescentus CB15 (ModelSEED/ProjectNotebooks), a genome-scale metabolic model of Caulobacter vibrioides CB15. It holds 21 reactions and 20 genes.
The model file names no subsystems; reactions are grouped by the subsystem or pathway that their identifiers have in BiGG, VMH, KEGG or MetaCyc, so a group may be only a fragment of its pathway.

- ATP + Cobinamide <-> Triphosphate + Adenosyl cobinamide in the cytosol. ATP:cobinamide Cobeta-adenosyltransferase (EC 2.5.1.17), encoded by peg_726.
- ATP + Cob(I)yrinate diamide <-> Triphosphate + Adenosyl cobyrinate diamide in the cytosol. ATP:cob(I)yrinic acid-a,c-diamide Cobeta-adenosyltransferase (EC 2.5.1.17), encoded by peg_726.
- ATP + Cbl <-> Calomide + Triphosphate in the cytosol. cob(I)alamin adenosyltransferase (EC 2.5.1.17), encoded by peg_726.
- 4 ATP + 4 L-Glutamine + 4 H2O + Adenosyl cobyrinate diamide <-> 4 L-Glutamate + 4 Phosphate + 4 ADP + Adenosylcobyric acid + 4 H+ in the cytosol. adenosylcobyric acid synthase (glutamine-hydrolysing) (EC 6.3.5.10), encoded by peg_2671 or peg_1739.
- ATP + L-Glutamate + H+ + tRNA-Glu -> PPi + L-Glutamyl-tRNA-Glu + AMP in the cytosol. L-Glutamate:tRNA(Glu) ligase (AMP-forming) (EC 6.1.1.17, 6.1.1.24), encoded by peg_1892.
- ATP + H2O + Co2+ + Hydrogenobyrinate diamide <-> Phosphate + ADP + 2 H+ + Cob(II)yrinate diamide in the cytosol. cobaltochelatase (EC 6.6.1.2), encoded by peg_2995 or peg_669.
- 2 5-Aminolevulinate -> 2 H2O + H+ + Porphobilinogen in the cytosol. 5-Aminolevulinate hydro-lyase(adding 5-aminolevulinate and (EC 4.2.1.24), encoded by peg_1340.
- H2O + 4 Porphobilinogen -> 4 NH3 + Hydroxymethylbilane in the cytosol. Porphobilinogen ammonia-lyase (polymerizing) (EC 2.5.1.61, 4.3.1.8), encoded by peg_71.
- Hydroxymethylbilane <-> H2O + UroporphyrinogenIII in the cytosol. Hydroxymethylbilane hydro-lyase(cyclizing) (EC 4.2.1.75), encoded by peg_3881.
- UroporphyrinogenIII + 2 S-Adenosyl-L-methionine <-> Precorrin 2 + 2 H+ + 2 S-Adenosyl-homocysteine in the cytosol. S-Adenosyl-L-methionine:uroporphyrin-III C-methyltransferase (EC 2.1.1.107), encoded by peg_1114 or peg_615.
- NAD + Precorrin 2 <-> NADH + Sirohydrochlorin + H+ in the cytosol. S-Adenosyl-L-methionine:uroporphyrin-III C-methyltransferase (EC 1.3.1.76), encoded by peg_24 or peg_1114 or peg_615.
- Siroheme + 2 H+ <-> Sirohydrochlorin + Fe2+ in the cytosol. S-Adenosyl-L-methionine:uroporphyrin-III C-methyltransferase (EC 4.99.1.4), encoded by peg_24.
- O2 + 4 H+ + 4 Fe2+ <-> 4 fe3 + 2 H2O in the cytosol. Fe(II):oxygen oxidoreductase (EC 1.16.3.1), encoded by peg_2849.
- Protoporphyrin + Fe2+ <-> 2 H+ + Heme in the cytosol. Protoporphyrin ferro-lyase (EC 4.99.1.1), encoded by peg_3736.
- Farnesyldiphosphate + H2O + Heme <-> PPi + hemeO in the cytosol. Heme O synthase (EC 2.5.1.-), encoded by peg_3379.
- 4 H+ + UroporphyrinogenIII <-> CoproporphyrinogenIII + 4 CO2 in the cytosol. Uroporphyrinogen-III carboxy-lyase (EC 4.1.1.37), encoded by peg_3737.
- CoproporphyrinogenIII + 2 S-Adenosyl-L-methionine <-> 2 L-Methionine + 2 5'-Deoxyadenosine + 2 CO2 + ProtoporphyrinogenIX in the cytosol. coproporphyrinogen-III:S-adenosyl-L-methionine (EC 1.3.98.3, 1.3.99.22), encoded by peg_1404.
- CoproporphyrinogenIII + O2 + 2 H+ <-> 2 H2O + 2 CO2 + ProtoporphyrinogenIX in the cytosol. Coproporphyrinogen:oxygen oxidoreductase(decarboxylating) (EC 1.3.3.3), encoded by peg_505.
- 3 O2 + 2 ProtoporphyrinogenIX <-> 2 Protoporphyrin + 6 H2O in the cytosol. Protoporphyrinogen-IX:oxygen oxidoreductase (EC 1.3.3.4), encoded by GAP.
- Dimethylbenzimidazole + Nicotinate ribonucleotide <-> alpha-Ribazole 5'-phosphate + Niacin + H+ in the cytosol. Nicotinate-nucleotide:dimethylbenzimidazole (EC 2.4.2.21), encoded by peg_1302.
- UroporphyrinogenI + 4 H+ <-> CoproporphyrinogenI + 4 CO2 in the cytosol. Uroporphyrinogen I carboxy-lyase (EC 4.1.1.37), encoded by peg_3737.